One subsystem of Path2Models BMID000000140857, a genome-scale metabolic model of Lactococcus lactis subsp. lactis (strain IL1403): 3 reactions and 1 gene.
The model assigns no subsystems; reactions are grouped by the KEGG pathway of their KEGG reaction, so a group may be only a fragment of its pathway. Arrows are two-way because the pipeline did not curate directions.

reaction | equation | compartment | EC | gene rule | PMID
R05657 | 1-phenanthrol + CH3-R <=> L-argininium(1+) + 1-methoxyphenanthrene | intracellular | 2.1.1.- | L37880 | -
R09180 | CH3-R + 1-Hydroxy-6-methoxypyrene <=> 1,6-Dimethoxypyrene + L-argininium(1+) | intracellular | 2.1.1.- | L37880 | -
R09177 | H(+) + S-adenosyl-L-homocysteine + 1-Methoxypyrene <=> S-adenosyl-L-methionine + 1-Hydroxypyrene | intracellular | 2.1.1.- | L37880 | -

Subsystem: Polycyclic aromatic hydrocarbon degradation